DNA replication - Tropheryma whipplei TW08/27
KEGG pathway tws03030
Organism: Tropheryma whipplei TW08/27 (Prokaryotes > Bacteria > Actinomycetota > Tropheryma)
The steps and any description are KEGG's general ones. This genome's genes are matched to them by orthology.
Class: Genetic Information Processing > Replication and repair

A complex network of interacting proteins and enzymes is required for DNA replication. Generally, DNA replication follows a multistep enzymatic pathway. At the DNA replication fork, a DNA helicase (DnaB or MCM complex) precedes the DNA synthetic machinery and unwinds the duplex parental DNA in cooperation with the SSB or RPA. On the leading strand, replication occurs continuously in a 5 to 3 direction, whereas on the lagging strand, DNA replication occurs discontinuously by synthesis and joining of short Okazaki fragments. In prokaryotes, the leading strand replication apparatus consists of a DNA polymerase (pol III core), a sliding clamp (beta), and a clamp loader (gamma delta complex). The DNA primase (DnaG) is needed to form RNA primers. Normally, during replication of the lagging-strand DNA template, an RNA primer is removed either by an RNase H or by the 5 to 3 exonuclease activity of DNA pol I, and the DNA ligase joins the Okazaki fragments. In eukaryotes, three DNA polymerases (alpha, delta, and epsilon) have been identified. DNA primase forms a permanent complex with DNA polymerase alpha. PCNA and RFC function as a clamp and a clamp loader. FEN 1 and RNase H1 remove the RNA from the Okazaki fragments and DNA ligase I joins the DNA.

## Genes
  dnaE (TW252): DNA polymerase III alpha subunit [K02337; EC 2.7.7.7]
  dnaX (TW727): DNA polymerase III subunit gamma/tau [K02343; EC 2.7.7.7]
  TW713: putative DNA polymerase [K02341; EC 2.7.7.7]
  TW389: conserved hypothetical protein [K02340; EC 2.7.7.7]
  dnaN (TW002): DNA polymerase III, beta chain [K02338; EC 2.7.7.7]
  dnaB (TW752): replicative DNA helicase [K02314; EC 5.6.2.3]
  dnaG (TW484): DNA primase [K02316; EC 2.7.7.101]
  ssb1 (TW116): single-strand binding protein [K03111]
  ssb2 (TW367): single-strand DNA binding protein [K03111]
  rnhA (TW531): ribonuclease HI [K03469; EC 3.1.26.4]
  ligA (TW354): DNA ligase [K01972; EC 6.5.1.2]
